Glycine, serine, alanine, and threonine metabolism in Bifidobacterium bifidum NCIMB 41171
Subsystem of AGORA 1.03 Bifidobacterium bifidum NCIMB 41171, a genome-scale metabolic model of Bifidobacterium bifidum NCIMB 41171. It holds 14 reactions and 15 genes.

reaction | equation | compartment | EC | gene rule | PMID
AOBUTDs: L-2-amino-3-oxobutanoate decarboxylation (spontaneous) | L-2-amino-3-oxobutanoic acid + proton -> ammonioacetone + carbon dioxide | cytosol | 1.1.1.381 | - | -
ASPKi: aspartate kinase, irreversible | L-aspartate(1-) + ATP -> 4-Phospho-L-aspartate + ADP | cytosol | - | (398513.5.peg.1325 and 398513.5.peg.1326) or 398513.5.peg.707 | -
ASAD: aspartate-semialdehyde dehydrogenase | L-Aspartate 4-semialdehyde + Nicotinamide adenine dinucleotide phosphate + hydrogenphosphate <-> 4-Phospho-L-aspartate + proton + Nicotinamide adenine dinucleotide phosphate - reduced | cytosol | 1.2.1.11 | 398513.5.peg.1328 | -
GCCb: glycine cleavage complex | S-Aminomethyldihydrolipoylprotein + 5,6,7,8-Tetrahydrofolate -> Dihydrolipolprotein + 5,10-Methylenetetrahydrofolate + Ammonium | cytosol | 2.1.2.10 | 398513.5.peg.1054 | -
GCCc: glycine-cleavage complex | Dihydrolipolprotein + Nicotinamide adenine dinucleotide -> proton + Lipoylprotein + Nicotinamide adenine dinucleotide - reduced | cytosol | 1.8.1.4 | 398513.5.peg.1054 or 398513.5.peg.1054 | -
HSDx: homoserine dehydrogenase (NADH) | L-homoserine + Nicotinamide adenine dinucleotide <-> L-Aspartate 4-semialdehyde + proton + Nicotinamide adenine dinucleotide - reduced | cytosol | - | 398513.5.peg.913 | -
HSDy: homoserine dehydrogenase (NADPH) | L-homoserine + Nicotinamide adenine dinucleotide phosphate <-> L-Aspartate 4-semialdehyde + proton + Nicotinamide adenine dinucleotide phosphate - reduced | cytosol | 1.1.1.3 | 398513.5.peg.913 | -
HSK: homoserine kinase | ATP + L-homoserine -> ADP + proton + O-phosphonato-L-homoserine(2-) | cytosol | 2.7.1.39 | 398513.5.peg.1735 or 398513.5.peg.914 | -
THRS: Threonine Synthase | Water + O-phosphonato-L-homoserine(2-) -> hydrogenphosphate + L-threonine | cytosol | 4.2.3.1 | 398513.5.peg.555 | -
THRAi: Threonine aldolase | L-threonine -> acetaldehyde + Glycine | cytosol | - | 398513.5.peg.749 | -
THRD_L: L-Threonine Deaminase | L-threonine -> 2-Oxobutanoate + Ammonium | cytosol | 4.3.1.19 | 398513.5.peg.1715 | -
PGCDr: 3-Phospho-D-glycerateNAD+ 2-oxidoreductase | 3-Phospho-D-glycerate + Nicotinamide adenine dinucleotide <-> 3-phosphonatooxypyruvate(3-) + proton + Nicotinamide adenine dinucleotide - reduced | cytosol | - | 398513.5.peg.1206 or 398513.5.peg.1713 | -
PSERT: Phosphoserine Transaminase | 3-phosphonatooxypyruvate(3-) + L-glutamate(1-) -> 2-Oxoglutarate + O-Phospho-L-serine | cytosol | 2.6.1.52 | 398513.5.peg.1589 | -
PSP_L: Phosphoserine Phosphatase (L-Serine) | Water + O-Phospho-L-serine -> hydrogenphosphate + L-serine | cytosol | 3.1.3.3 | 398513.5.peg.55 | -

Genes: 398513.5.peg.1328, 398513.5.peg.1325, 398513.5.peg.1326, 398513.5.peg.707, 398513.5.peg.1054, 398513.5.peg.913, 398513.5.peg.1735, 398513.5.peg.914, 398513.5.peg.1206, 398513.5.peg.1713, 398513.5.peg.1589, 398513.5.peg.55, 398513.5.peg.749, 398513.5.peg.1715, 398513.5.peg.555